1311573.5 (emmamglass/PATHGENN): Valine, leucine and isoleucine degradation
Organism: Helicobacter pylori UM032
8 reactions and 3 genes.
The model file names no subsystems; reactions are grouped by the subsystem or pathway that their identifiers have in BiGG, VMH, KEGG or MetaCyc, so a group may be only a fragment of its pathway.
Gene identifiers with a prefix, such as hpyr:K747_12680, appear to be sequence matches in KEGG and can belong to other species.

- L-Valine + 2-Oxoglutarate <=> 3-Methyl-2-oxobutanoate + L-Glutamate in the cytosol. Valine Transaminase (EC 2.6.1.42, 2.6.1.6), encoded by hpyr:K747_12680.
- L-Isoleucine + 2-Oxoglutarate <=> 3MOP + L-Glutamate in the cytosol. Isoleucine Transaminase (EC 2.6.1.42), encoded by hpyr:K747_12680.
- L-Leucine + 2-Oxoglutarate <=> 4MOP + L-Glutamate in the cytosol. BRANCHED-CHAINAMINOTRANSFERLEU-RXN (EC 2.6.1.42, 2.6.1.6, 2.6.1.67), encoded by hpyr:K747_12680.
- TPP + H+ + 4MOP <=> 3-Methyl-1-hydroxybutyl-TPP + CO2 in the cytosol. 3-methyl-2-oxobutanoate dehydrogenase, 4-Methyl-2-oxopentanoate transforming (EC 1.2.4.4), encoded by vbs:EGM51_15505.
- TPP + H+ + 3MOP <=> 2-Methyl-1-hydroxybutyl-TPP + CO2 in the cytosol. 3-methyl-2-oxobutanoate dehydrogenase, 3-Methyl-2-oxopentanoate transforming (EC 1.2.4.4), encoded by vbs:EGM51_15505.
- TPP + H+ + 3-Methyl-2-oxobutanoate <=> CO2 + 2-Methyl-1-hydroxypropyl-TPP in the cytosol. 3-methyl-2-oxobutanoate dehydrogenase (EC 1.2.4.4), encoded by vbs:EGM51_15505.
- 2-Methyl-1-hydroxypropyl-TPP + Lipoamide <=> TPP + S-(2-Methylpropionyl)-dihydrolipoamide in the cytosol. 3-methyl-2-oxobutanoate dehydrogenase, 2-Methyl-1-hydroxypropyl-ThPP transforming (EC 1.2.4.4), encoded by vbs:EGM51_15505.
- (2R)-3-hydroxy-2-methylpropanoate + NAD <=> (2S)-2-methyl-3-oxopropanoate + NADH + H+ in the cytosol. 3-Hydroxy-2-methylpropanoate:NAD+ oxidoreductase (EC 1.1.1.31, 1.1.1.35), encoded by hpyr:K747_07290.

Genes: hpyr:K747_12680, vbs:EGM51_15505, hpyr:K747_07290